Toluene degradation - Escherichia coli O127:H6 E2348/69 (EPEC)
KEGG pathway ecg00623
Organism: Escherichia coli O127:H6 E2348/69 (EPEC) (Prokaryotes > Bacteria > Enterobacteria > Escherichia)
Genes are placed on KEGG's reference pathway by orthology. The organism may not use every step.
Class: Metabolism > Xenobiotics biodegradation and metabolism

Reactions:
- 3-Chloro-2-methyldienelactone => 3-Chloro-2-methylmaleylacetate. 3-Chloro-2-methyldienelactone + H2O <=> 3-Chloro-2-methylmaleylacetate (R09220, EC 3.1.1.45). Catalysed by carboxymethylenebutenolidase: yghX (E2348C_3286), ysgA (E2348C_4144).
- 2-Chloro-5-methyl-cis-dienelactone => 2-Chloro-5-methylmaleylacetate. 2-Chloro-5-methyl-cis-dienelactone + H2O <=> 2-Chloro-5-methylmaleylacetate (R09222, EC 3.1.1.45). Catalysed by carboxymethylenebutenolidase: yghX, ysgA.
